2751_or_mb1_mdr_rdr_dp_mb2_lib_bz_fix (JorgeAEP/JorgeEspejel_MasterThesis): Cofactor and Prosthetic Group Biosynthesis
Organism: an organism or community that the file does not name
103 reactions and 123 genes.
The model file names no subsystems; reactions are grouped by the subsystem or pathway that their identifiers have in BiGG, VMH, KEGG or MetaCyc, so a group may be only a fragment of its pathway.

1. P-aminobenzoyl-glutamate hydrolase (4ABZGLUH)
   4-aminobenzoyl-glutamate + H2O <=> 4-Aminobenzoate + L-Glutamate  (cytosol)
   Genes: MPMADM_03100

2. Dihydropteroate synthase (DHPS2), EC 2.5.1.15
   4-Aminobenzoate + 6-hydroxymethyl-dihydropterin pyrophosphate => Dihydropteroate + Diphosphate  (cytosol)
   Genes: MPMADM_04967
   Rhea 19949, 19950; KEGG R03067; MetaNetX MNXR140085

3. Dihydrofolate synthase (DHFS), EC 6.3.2.12, 6.3.2.17
   ATP + Dihydropteroate + L-Glutamate => ADP + 7,8-Dihydrofolate + H+ + Phosphate  (cytosol)
   Genes: MPMADM_01116 or MPMADM_04788
   Rhea 23584, 23585; KEGG R02237; MetaNetX MNXR140043

4. Dihydrofolate reductase (DHFR), EC 1.5.1.3
   7,8-Dihydrofolate + H+ + NADPH <=> NADP+ + 5,6,7,8-Tetrahydrofolate  (cytosol)
   Genes: MPMADM_01671 or MPMADM_01739
   Rhea 15009, 15010; KEGG R00939; MetaNetX MNXR97401

5. Glutamyl-tRNA synthetase (GLUTRS), EC 6.1.1.17, 6.1.1.24
   ATP + L-Glutamate + TRNA (Glu) => AMP + L-Glutamyl-tRNA(Glu) + Diphosphate  (cytosol)
   Genes: MPMADM_00390
   KEGG R05578; MetaNetX MNXR100295

6. Glutamyl-tRNA reductase (GLUTRR), EC 1.2.1.70
   L-Glutamyl-tRNA(Glu) + H+ + NADPH => L-Glutamate 1-semialdehyde + NADP+ + TRNA (Glu)  (cytosol)
   Genes: MPMADM_01107
   KEGG R04109; MetaNetX MNXR100294

7. Glutamate-1-semialdehyde aminotransferase (G1SAT), EC 5.4.3.8
   L-Glutamate 1-semialdehyde <=> 5-Amino-4-oxopentanoate  (cytosol)
   Genes: MPMADM_00067 or MPMADM_01112
   Rhea 14265, 14266; KEGG R02272; MetaNetX MNXR99850

8. Porphobilinogen synthase (PPBNGS), EC 4.2.1.24
   2 5-Amino-4-oxopentanoate => 2 H2O + H+ + Porphobilinogen  (cytosol)
   Genes: MPMADM_01111
   Rhea 24064, 24065; KEGG R00036; MetaNetX MNXR103095

9. Hydroxymethylbilane synthase (HMBS), EC 2.5.1.61, 4.3.1.8
   H2O + 4 Porphobilinogen => Hydroxymethylbilane + 4 Ammonium  (cytosol)
   Genes: MPMADM_01109
   Rhea 13185, 13186; KEGG R00084; MetaNetX MNXR100658

10. Uroporphyrinogen-III synthase (UPP3S), EC 4.2.1.75
   Hydroxymethylbilane => H2O + Uroporphyrinogen III  (cytosol)
   Genes: MPMADM_01110 or MPMADM_03125 or MPMADM_03264
   Rhea 18965, 18966; KEGG R03165; MetaNetX MNXR105139

11. Uroporphyrinogen methyltransferase (UPP3MT), EC 2.1.1.107
   2 S-Adenosyl-L-methionine + Uroporphyrinogen III => 2 S-Adenosyl-L-homocysteine + Dihydrosirohydrochlorin + H+  (cytosol)
   Genes: MPMADM_03125
   Rhea 32459, 32460; KEGG R03194; MetaNetX MNXR105137

12. Sirohydrochlorin dehydrogenase (NAD) (SHCHD2), EC 1.3.1.76
   Dihydrosirohydrochlorin + NAD+ => H+ + NADH + Sirohydrochlorin  (cytosol)
   Genes: MPMADM_03125
   Rhea 15613, 15614; KEGG R03947; MetaNetX MNXR104373

13. Sirohydrochlorin ferrochelatase (SHCHF), EC 4.99.1.4
   Fe2+ + Sirohydrochlorin => 3 H+ + Siroheme  (cytosol)
   Genes: MPMADM_03125
   Rhea 24360, 24361; KEGG R02864; MetaNetX MNXR104375

14. Uroporphyrinogen decarboxylase (uroporphyrinogen III) (UPPDC1), EC 4.1.1.37
   4 H+ + Uroporphyrinogen III => 4 CO2 + Coproporphyrinogen III  (cytosol)
   Genes: MPMADM_05197
   Rhea 19865, 19866; KEGG R03197; MetaNetX MNXR105140

15. Coproporphyrinogen oxidase (O2 required) (CPPPGO), EC 1.3.3.3
   Coproporphyrinogen III + 2 H+ + O2 => 2 CO2 + 2 H2O + Protoporphyrinogen IX  (cytosol)
   Genes: MPMADM_01225 or MPMADM_05227
   Rhea 18257, 18258; KEGG R03220; MetaNetX MNXR96880

16. Protoporphyrinogen oxidase (aerobic) (PPPGO), EC 1.3.3.4
   1.5 O2 + Protoporphyrinogen IX => 3 H2O + Protoporphyrin  (cytosol)
   Genes: MPMADM_00618 or MPMADM_05195
   MetaNetX MNXR103128

17. Oxygen Independent coproporphyrinogen-III oxidase (CPPPGO2), EC 1.3.98.3, 1.3.99.22
   2 S-Adenosyl-L-methionine + Coproporphyrinogen III => 2 CO2 + 2 5'-Deoxyadenosine + 2 L-Methionine + Protoporphyrinogen IX  (cytosol)
   Genes: MPMADM_00940
   Rhea 15425, 15426; KEGG R06895; MetaNetX MNXR96881

18. 5'-deoxyadenosine nuclosidase (5DOAN)
   5'-Deoxyadenosine + H2O => 5'-deoxyribose + Adenine  (cytosol)
   Rhea 29859, 29860; MetaNetX MNXR95069

19. Acyl-carrier protein synthase (ACPS1), EC 2.7.8.7
   Apoprotein + CoA => Acyl carrier protein + Adenosine 3',5'-bisphosphate  (cytosol)
   Genes: MPMADM_00279 or MPMADM_01576
   MetaNetX MNXR95403

20. 4-amino-4-deoxychorismate synthase (ADCS), EC 2.6.1.85
   Chorismate + L-Glutamine => 4-amino-4-deoxychorismate + L-Glutamate  (cytosol)
   Genes: MPMADM_00407 and MPMADM_00408
   Rhea 11672, 11673; KEGG R01716; MetaNetX MNXR95440

21. 4-aminobenzoate synthase (ADCL), EC 4.1.3.38
   4-amino-4-deoxychorismate => 4-Aminobenzoate + H+ + Pyruvate  (cytosol)
   Genes: MPMADM_00406 or MPMADM_01186
   Rhea 16201, 16202; KEGG R05553; MetaNetX MNXR95436

22. 1-deoxy-D-xylulose 5-phosphate synthase (DXPS), EC 2.2.1.7
   Glyceraldehyde 3-phosphate + H+ + Pyruvate => CO2 + 1-deoxy-D-xylulose 5-phosphate  (cytosol)
   Genes: MPMADM_01339
   Rhea 12605, 12606; KEGG R05636; MetaNetX MNXR97831

23. 1-deoxy-D-xylulose reductoisomerase (DXPRIi), EC 1.1.1.267
   1-deoxy-D-xylulose 5-phosphate + H+ + NADPH => 2-C-methyl-D-erythritol 4-phosphate + NADP+  (cytosol)
   Genes: MPMADM_01637
   Rhea 13717, 13718; KEGG R05688; MetaNetX MNXR97830

24. 2-C-methyl-D-erythritol 4-phosphate cytidylyltransferase (MEPCT), EC 2.7.7.60
   2-C-methyl-D-erythritol 4-phosphate + CTP + H+ => 4-(cytidine 5'-diphospho)-2-C-methyl-D-erythritol + Diphosphate  (cytosol)
   Genes: MPMADM_00392
   Rhea 13429, 13430; KEGG R05633; MetaNetX MNXR96807

25. 4-(cytidine 5'-diphospho)-2-C-methyl-D-erythritol kinase (CDPMEK), EC 2.7.1.148
   4-(cytidine 5'-diphospho)-2-C-methyl-D-erythritol + ATP => 2-phospho-4-(cytidine 5'-diphospho)-2-C-methyl-D-erythritol + ADP + H+  (cytosol)
   Genes: MPMADM_00437
   Rhea 18437, 18438; KEGG R05634; MetaNetX MNXR96558

26. 2-C-methyl-D-erythritol 2,4-cyclodiphosphate synthase (MECDPS), EC 4.6.1.12
   2-phospho-4-(cytidine 5'-diphospho)-2-C-methyl-D-erythritol => 2-C-methyl-D-erythritol 2,4-cyclodiphosphate + CMP  (cytosol)
   Genes: MPMADM_00391
   Rhea 23864, 23865; KEGG R05637; MetaNetX MNXR101424

27. 2C-methyl-D-erythritol 2,4 cyclodiphosphate dehydratase (MECDPDH2)
   2-C-methyl-D-erythritol 2,4-cyclodiphosphate + NADH => 1-hydroxy-2-methyl-2-(E)-butenyl 4-diphosphate + H2O + NAD+  (cytosol)
   Genes: MPMADM_01268
   MetaNetX MNXR101448

28. 1-hydroxy-2-methyl-2-(E)-butenyl 4-diphosphate reductase (dmpp) (DMPPS), EC 1.17.1.2
   1-hydroxy-2-methyl-2-(E)-butenyl 4-diphosphate + H+ + NADH => Dimethylallyl diphosphate + H2O + NAD+  (cytosol)
   Genes: MPMADM_01258 or MPMADM_01450
   MetaNetX MNXR97524

29. Dimethylallyltranstransferase (DMATT), EC 2.5.1.1
   Dimethylallyl diphosphate + Isopentenyl diphosphate => Geranyl diphosphate + Diphosphate  (cytosol)
   Genes: MPMADM_01338
   Rhea 22408, 22409; KEGG R01658; MetaNetX MNXR97512

30. Geranyltranstransferase (GRTT), EC 2.5.1.10
   Geranyl diphosphate + Isopentenyl diphosphate => Farnesyl diphosphate + Diphosphate  (cytosol)
   Genes: MPMADM_01338
   Rhea 19361, 19362; KEGG R02003; MetaNetX MNXR99634

31. Heme O synthase (HEMEOS), EC 2.5.1.-
   Farnesyl diphosphate + H2O + Protoheme => Heme O C49H56FeN4O5 + Diphosphate  (cytosol)
   Genes: MPMADM_04428
   Rhea 28070, 28071; KEGG R07411; MetaNetX MNXR100596

32. Octaprenyl pyrophosphate synthase (OCTDPS), EC 2.5.1.90
   Farnesyl diphosphate + 5 Isopentenyl diphosphate => All-trans-Octaprenyl diphosphate + 5 Diphosphate  (cytosol)
   Rhea 27798, 27799; KEGG R09248; MetaNetX MNXR102153

33. 1,4-dihydroxy-2-naphthoate octaprenyltransferase (DHNAOT)
   1,4-Dihydroxy-2-naphthoate + All-trans-Octaprenyl diphosphate => 2-Demethylmenaquinone 8 + CO2 + H+ + Diphosphate  (cytosol)
   MetaNetX MNXR97406

34. S-adenosylmethione:2-demethylmenaquinone methyltransferase (AMMQT8_2)
   2-Demethylmenaquinone 8 + S-Adenosyl-L-methionine => S-Adenosyl-L-homocysteine + H+ + Menaquinone 8  (cytosol)
   Genes: MPMADM_01214 or MPMADM_04930
   MetaNetX MNXR95823

35. Isopentenyl-diphosphate D-isomerase (IPDDI), EC 5.3.3.2
   Isopentenyl diphosphate <=> Dimethylallyl diphosphate  (cytosol)
   Genes: MPMADM_01451 or MPMADM_03900
   Rhea 23284, 23285; KEGG R01123; MetaNetX MNXR100796

36. 1-hydroxy-2-methyl-2-(E)-butenyl 4-diphosphate reductase (ipdp) (IPDPS), EC 1.17.1.2
   1-hydroxy-2-methyl-2-(E)-butenyl 4-diphosphate + H+ + NADH => H2O + Isopentenyl diphosphate + NAD+  (cytosol)
   Genes: MPMADM_01258 or MPMADM_01450
   MetaNetX MNXR100874

37. Thiazole phosphate synthesis (THZPSN)
   ATP + L-Cysteine + 1-deoxy-D-xylulose 5-phosphate + L-Tyrosine => 4-Hydroxy-benzyl alcohol + 4-Methyl-5-(2-phosphoethyl)-thiazole + L-Alanine + AMP + CO2 + H2O + H+ + Diphosphate  (cytosol)
   Genes: MPMADM_01169 or MPMADM_01175
   MetaNetX MNXR104858

38. Thiamine-phosphate diphosphorylase (TMPPP), EC 2.5.1.3
   2-Methyl-4-amino-5-hydroxymethylpyrimidine diphosphate + 4-Methyl-5-(2-phosphoethyl)-thiazole + H+ => Diphosphate + Thiamin monophosphate  (cytosol)
   Genes: MPMADM_03596 or MPMADM_05249
   Rhea 22328, 22329; KEGG R03223; MetaNetX MNXR104908

39. Thiamine-phosphate kinase (TMPK), EC 2.7.4.16
   ATP + Thiamin monophosphate => ADP + Thiamine diphosphate  (cytosol)
   Rhea 15913, 15914; KEGG R00617; MetaNetX MNXR104907

40. 8-amino-7-oxononanoate synthase (AOXSr), EC 2.3.1.47
   L-Alanine + H+ + Pimeloyl-CoA <=> 8-Amino-7-oxononanoate + CO2 + CoA  (cytosol)
   Genes: MPMADM_02059
   Rhea 20712, 20713; KEGG R03210; MetaNetX MNXR95854

41. Adenosylmethionine-8-amino-7-oxononanoate transaminase (AMAOTr), EC 2.6.1.62
   8-Amino-7-oxononanoate + S-Adenosyl-L-methionine <=> S-Adenosyl-4-methylthio-2-oxobutanoate + 7,8-Diaminononanoate  (cytosol)
   Genes: MPMADM_01755 or MPMADM_04959
   Rhea 16861, 16862; KEGG R03231; MetaNetX MNXR95806

42. Dethiobiotin synthase (DBTS), EC 6.3.3.3
   ATP + CO2 + 7,8-Diaminononanoate => ADP + Dethiobiotin + 3 H+ + Phosphate  (cytosol)
   Genes: MPMADM_04960
   Rhea 15805, 15806; KEGG R03182; MetaNetX MNXR97180

43. Adenosyl cobinamide kinase (ADOCBIK), EC 2.7.1.156
   Adenosyl cobinamide + ATP => Adenosyl cobinamide phosphate + ADP + H+  (cytosol)
   Genes: MPMADM_03774
   KEGG R05221; MetaNetX MNXR95465

44. S-adenosylmethione:2-demthylmenaquinole methyltransferase (menaquinone 8) (AMMQLT8), EC 2.1.1.163
   2-Demethylmenaquinol 8 + S-Adenosyl-L-methionine => S-Adenosyl-L-homocysteine + H+ + Menaquinol 8  (cytosol)
   Genes: MPMADM_01214
   Rhea 30063, 30064; MetaNetX MNXR95819

45. Aspartate 1-decarboxylase (ASP1DC), EC 4.1.1.11, 4.1.1.15
   L-Aspartate + H+ => Beta-Alanine + CO2  (cytosol)
   Genes: MPMADM_03283 or MPMADM_04407
   Rhea 19497, 19498; KEGG R00489; MetaNetX MNXR96077

46. Pantothenate synthase (PANTS), EC 6.3.2.1
   Beta-Alanine + ATP + (R)-Pantoate => AMP + H+ + (R)-Pantothenate + Diphosphate  (cytosol)
   Genes: MPMADM_04408
   Rhea 10912, 10913; KEGG R02473; MetaNetX MNXR102345

47. Pantothenate kinase (PNTK), EC 2.7.1.33
   ATP + (R)-Pantothenate => D-4'-Phosphopantothenate + ADP + H+  (cytosol)
   Genes: MPMADM_00411
   Rhea 16373, 16374; KEGG R03018; MetaNetX MNXR103050

48. L-aspartate oxidase (ASPO6), EC 1.4.3.16
   L-Aspartate + O2 => Hydrogen peroxide + H+ + Iminoaspartate  (cytosol)
   Genes: MPMADM_01140
   Rhea 25876, 25877; KEGG R00481; MetaNetX MNXR96094

49. Quinolinate synthase (QULNS), EC 2.5.1.72
   Dihydroxyacetone phosphate + Iminoaspartate => 2 H2O + Phosphate + Quinolinate  (cytosol)
   Genes: MPMADM_01142
   Rhea 25888, 25889; KEGG R04292; MetaNetX MNXR103400

50. Nicotinate-nucleotide diphosphorylase (carboxylating) (NNDPR), EC 2.4.2.19
   2 H+ + 5-Phospho-alpha-D-ribose 1-diphosphate + Quinolinate => CO2 + Nicotinate D-ribonucleotide + Diphosphate  (cytosol)
   Genes: MPMADM_01141
   Rhea 12733, 12734; KEGG R03348; MetaNetX MNXR101980

51. 6-carboxyhexanoate-CoA ligase (CHCOAL), EC 6.2.1.14
   ATP + CoA + Pimelate => AMP + Pimeloyl-CoA + Diphosphate  (cytosol)
   Rhea 14781, 14782; KEGG R03209; MetaNetX MNXR96667

52. 3,4-Dihydroxy-2-butanone-4-phosphate synthase (DB4PS), EC 4.1.99.12
   D-Ribulose 5-phosphate => 3,4-dihydroxy-2-butanone 4-phosphate + Formate + H+  (cytosol)
   Genes: MPMADM_03891 or MPMADM_04503 or MPMADM_05674
   KEGG R07281; MetaNetX MNXR97178

53. Riboflavin synthase (RBFSa), EC 2.5.1.78, 2.5.1.9
   4-(1-D-Ribitylamino)-5-aminouracil + 3,4-dihydroxy-2-butanone 4-phosphate => 6,7-Dimethyl-8-(1-D-ribityl)lumazine + 2 H2O + Phosphate  (cytosol)
   Genes: MPMADM_04502 or MPMADM_04504 or (MPMADM_04502 and MPMADM_04504)
   KEGG R04457; MetaNetX MNXR97501

54. Riboflavin synthase (RBFSb), EC 2.5.1.9
   2 6,7-Dimethyl-8-(1-D-ribityl)lumazine => 4-(1-D-Ribitylamino)-5-aminouracil + Riboflavin  (cytosol)
   Genes: MPMADM_04502 or (MPMADM_04502 and MPMADM_04504)
   Rhea 20772, 20773; KEGG R00066; MetaNetX MNXR103430

55. Riboflavin kinase (RBFK), EC 2.7.1.26
   ATP + Riboflavin => H+ + ADP + FMN  (cytosol)
   Genes: MPMADM_01649 or MPMADM_03700
   Rhea 14357, 14358; KEGG R00549; MetaNetX MNXR103429

56. FMN adenylyltransferase (FMNAT), EC 2.7.7.2
   ATP + FMN + H+ => FAD + Diphosphate  (cytosol)
   Genes: MPMADM_01649
   Rhea 17237, 17238; KEGG R00161; MetaNetX MNXR95501

57. FMN reductase (FMNRx), EC 1.5.1.-, 1.5.1.36, 1.5.1.39, 1.5.1.41, 1.5.1.42
   FMN + H+ + NADH => Reduced FMN + NAD+  (cytosol)
   Genes: MPMADM_01079 or MPMADM_01853
   Rhea 21620, 21621; KEGG R05705; MetaNetX MNXR99607

58. FMN reductase (FMNRx2), EC 1.5.1.-, 1.5.1.38, 1.5.1.39
   FMN + H+ + NADPH => Reduced FMN + NADP+  (cytosol)
   Genes: MPMADM_01079 or MPMADM_03241
   Rhea 21624, 21625; KEGG R05706; MetaNetX MNXR99597

59. Glutathione oxidoreductase (GTHOr), EC 1.8.1.7
   Oxidized glutathione + H+ + NADPH <=> 2 Reduced glutathione + NADP+  (cytosol)
   Genes: MPMADM_02941
   Rhea 11740, 11741; KEGG R00115; MetaNetX MNXR100098

60. Formaldehyde glutathione ligase (spontaneous) (FALGTHLs), EC 4.4.1.22
   Formaldehyde + Reduced glutathione <=> Hydroxymethylglutathione  (cytosol)
   Genes: none (spontaneous)
   Rhea 22488, 22489; KEGG R06982; MetaNetX MNXR99239

61. Formaldehyde dehydrogenase (FALDH2), EC 1.1.1.284
   Hydroxymethylglutathione + NAD+ <=> S-Formylglutathione + H+ + NADH  (cytosol)
   Genes: MPMADM_03497
   Rhea 19985, 19986; KEGG R06983; MetaNetX MNXR99237

62. S-Formylglutathione hydralase (SFGTHi), EC 3.1.2.12
   S-Formylglutathione + H2O => Formate + Reduced glutathione + H+  (cytosol)
   Genes: MPMADM_00551
   Rhea 14961, 14962; KEGG R00527; MetaNetX MNXR104357

63. Glutathione hydralase (periplasmic) (GTHRDHpp), EC 3.4.19.13
   Reduced glutathione + H2O => Cys Gly + L-Glutamate  (periplasm)
   Genes: MPMADM_04693 or MPMADM_04785
   Rhea 28807, 28808; KEGG R00494; MetaNetX MNXR100136

64. GTP cyclohydrolase I (GTPCI), EC 3.5.4.16
   GTP + H2O => 2-Amino-4-hydroxy-6-(erythro-1,2,3-trihydroxypropyl)dihydropteridine triphosphate + Formate + H+  (cytosol)
   Genes: MPMADM_01461 or MPMADM_04698
   Rhea 17473, 17474; KEGG R00424; MetaNetX MNXR100453

65. Dihydroneopterin triphosphate pyrophosphatase (DNTPPA), EC 3.6.1.67
   2-Amino-4-hydroxy-6-(erythro-1,2,3-trihydroxypropyl)dihydropteridine triphosphate + H2O => Dihydroneopterin monophosphate + H+ + Diphosphate  (cytosol)
   Genes: MPMADM_00075 or MPMADM_00925 or MPMADM_03486 or MPMADM_03551 or MPMADM_05003
   Rhea 25302, 25303; KEGG R04638; MetaNetX MNXR97680

66. Dihydroneopterin monophosphate dephosphorylase (DNMPPA), EC 3.6.1.-
   Dihydroneopterin monophosphate + H2O => Dihydroneopterin + Phosphate  (cytosol)
   Genes: MPMADM_03486 or MPMADM_03551 or MPMADM_05003
   Rhea 25306, 25307; KEGG R04621; MetaNetX MNXR126238

67. Dihydroneopterin aldolase reversible (DHNPA2r), EC 4.1.2.25
   Dihydroneopterin <=> 6-hydroxymethyl dihydropterin + Glycolaldehyde  (cytosol)
   Genes: MPMADM_03972
   Rhea 10540, 10541; KEGG R03504; MetaNetX MNXR125603

68. GTP cyclohydrolase II (25drapp) (GTPCII2), EC 3.5.4.25
   GTP + 3 H2O => 2,5-Diamino-6-(ribosylamino)-4-(3H)-pyrimidinone 5'-phosphate + Formate + 2 H+ + Diphosphate  (cytosol)
   Genes: MPMADM_03891 or MPMADM_05674
   Rhea 23704, 23705; KEGG R00425; MetaNetX MNXR100455

69. Diaminohydroxyphosphoribosylaminopryrimidine deaminase (25drapp) (DHPPDA2), EC 3.5.4.26
   2,5-Diamino-6-(ribosylamino)-4-(3H)-pyrimidinone 5'-phosphate + H2O + H+ => 5-Amino-6-(5'-phosphoribosylamino)uracil + Ammonium  (cytosol)
   Genes: MPMADM_03890
   Rhea 21868, 21869; KEGG R03459; MetaNetX MNXR97435

70. 5-amino-6-(5-phosphoribosylamino)uracil reductase (APRAUR), EC 1.1.1.193
   5-Amino-6-(5'-phosphoribosylamino)uracil + H+ + NADPH => 5-Amino-6-(5'-phosphoribitylamino)uracil + NADP+  (cytosol)
   Genes: MPMADM_03890
   Rhea 17845, 17846; KEGG R03458; MetaNetX MNXR95898

71. Pyrimidine phosphatase (PMDPHT), EC 3.1.3.-, 3.1.3.104
   5-Amino-6-(5'-phosphoribitylamino)uracil + H2O => 4-(1-D-Ribitylamino)-5-aminouracil + Phosphate  (cytosol)
   Genes: MPMADM_04502
   Rhea 25197, 25198; KEGG R07280; MetaNetX MNXR96145

72. GTP diphosphokinase (GTPDPK), EC 2.7.6.5
   ATP + GTP => AMP + Guanosine 3'-diphosphate 5'-triphosphate + H+  (cytosol)
   Genes: MPMADM_01161 or MPMADM_03318 or MPMADM_05065
   Rhea 22088, 22089; KEGG R00429; MetaNetX MNXR100457

73. Guanosine 3'-diphosphate 5'-triphosphate 3'-diphosphatase (GDPTPDP), EC 3.1.7.2
   Guanosine 3'-diphosphate 5'-triphosphate + H2O => GTP + Diphosphate  (cytosol)
   Rhea 33055, 33056; MetaNetX MNXR100094

74. Hydroxyethylthiazole kinase (HETZK), EC 2.7.1.50
   4-Methyl-5-(2-hydroxyethyl)-thiazole + ATP => 4-Methyl-5-(2-phosphoethyl)-thiazole + ADP + H+  (cytosol)
   Genes: MPMADM_03597
   Rhea 24212, 24213; KEGG R04448; MetaNetX MNXR100611

75. Hydroxymethylpyrimidine kinase (ATP) (HMPK1), EC 2.7.1.49
   4-Amino-5-hydroxymethyl-2-methylpyrimidine + ATP => 4-Amino-2-methyl-5-phosphomethylpyrimidine + ADP + H+  (cytosol)
   Genes: MPMADM_00571 or MPMADM_05244
   MetaNetX MNXR143164

76. Phosphomethylpyrimidine kinase (PMPK), EC 2.7.4.7
   4-Amino-2-methyl-5-phosphomethylpyrimidine + ATP => 2-Methyl-4-amino-5-hydroxymethylpyrimidine diphosphate + ADP  (cytosol)
   Genes: MPMADM_00571 or MPMADM_01904 or MPMADM_05244
   MetaNetX MNXR143305

77. 2-Methyl-4-amino-5-hydroxymethylpyrimidine diphosphatase (2MAHMP)
   2-Methyl-4-amino-5-hydroxymethylpyrimidine diphosphate + H2O => 4-Amino-2-methyl-5-phosphomethylpyrimidine + H+ + Phosphate  (cytosol)
   Genes: MPMADM_04508
   MetaNetX MNXR142616

78. Isochorismate synthase (ICHORS), EC 5.4.4.2
   Chorismate <=> Isochorismate  (cytosol)
   Genes: MPMADM_00903
   Rhea 18985, 18986; KEGG R01717; MetaNetX MNXR100784

79. Isochorismatase (ICHORT), EC 3.3.2.1
   H2O + Isochorismate => 2,3-Dihydro-2,3-dihydroxybenzoate + Pyruvate  (cytosol)
   Genes: MPMADM_01192 or MPMADM_03198
   Rhea 11112, 11113; KEGG R03037; MetaNetX MNXR100785

80. 2,3-dihydro-2,3-dihydroxybenzoate dehydrogenase (DHBD), EC 1.3.1.28
   2,3-Dihydro-2,3-dihydroxybenzoate + NAD+ <=> 2,3-Dihydroxybenzoate + H+ + NADH  (cytosol)
   Genes: MPMADM_03021 or MPMADM_04568
   Rhea 23824, 23825; KEGG R01505; MetaNetX MNXR97368

81. Lipoyl-adenylate protein ligase (LIPAMPL)
   Lipoyl-AMP => AMP + Lipoate (protein bound)  (cytosol)
   Genes: MPMADM_05187
   MetaNetX MNXR101080

82. L threonine kinase (LTHRK), EC 2.7.1.177
   ATP + L-Threonine => ADP + H+ + L-Threonine O-3-phosphate  (cytosol)
   Genes: MPMADM_01561
   Rhea 33707, 33708; KEGG R06531; MetaNetX MNXR101251

83. L threonine phosphate decarboxylase (THRPDC), EC 4.1.1.81
   H+ + L-Threonine O-3-phosphate => D-1-Aminopropan-2-ol O-phosphate + CO2  (cytosol)
   Genes: MPMADM_03775
   Rhea 11492, 11493; KEGG R06530; MetaNetX MNXR104843

84. 3-methyl-2-oxobutanoate hydroxymethyltransferase (MOHMT), EC 2.1.2.11
   3-Methyl-2-oxobutanoate + H2O + 5,10-Methylenetetrahydrofolate => 2-Dehydropantoate + 5,6,7,8-Tetrahydrofolate  (cytosol)
   Genes: MPMADM_04409
   Rhea 11824, 11825; KEGG R01226; MetaNetX MNXR101702

85. 2-dehydropantoate 2-reductase (DPR), EC 1.1.1.169
   2-Dehydropantoate + H+ + NADPH => NADP+ + (R)-Pantoate  (cytosol)
   Genes: MPMADM_01509 or MPMADM_03765
   Rhea 16233, 16234; KEGG R02472; MetaNetX MNXR97779

86. NAD kinase (NADK), EC 2.7.1.23
   ATP + NAD+ => ADP + H+ + NADP+  (cytosol)
   Genes: MPMADM_00993 or MPMADM_05064
   Rhea 18629, 18630; KEGG R00104; MetaNetX MNXR101882

87. NAD nucleosidase (NADN), EC 3.2.2.5, 3.2.2.6, 3.5.1.-
   H2O + NAD+ => ADPribose + H+ + Nicotinamide  (cytosol)
   Rhea 16301, 16302; KEGG R00102; MetaNetX MNXR101888

88. Nicotinamidase (NNAM), EC 3.5.1.19
   H2O + Nicotinamide => Nicotinate + Ammonium  (cytosol)
   Genes: MPMADM_02086 or MPMADM_03550
   Rhea 14545, 14546; KEGG R01268; MetaNetX MNXR101977

89. NAD synthase (nh3) (NADS1), EC 6.3.1.5, 6.3.5.1
   ATP + Deamino-NAD+ + Ammonium => AMP + H+ + NAD+ + Diphosphate  (cytosol)
   Genes: MPMADM_01176 or MPMADM_03547 or MPMADM_04560
   Rhea 21188, 21189; KEGG R00189; MetaNetX MNXR101897

90. Nicotinamide-nucleotide adenylyltransferase (NMNAT), EC 2.7.7.1, 2.7.7.18
   ATP + H+ + NMN => NAD+ + Diphosphate  (cytosol)
   Genes: MPMADM_01211 or MPMADM_03548 or MPMADM_03551
   Rhea 21360, 21361; KEGG R00137; MetaNetX MNXR95841

91. Nicotinamide-nucleotide amidase (NMNDA), EC 3.5.1.42
   H2O + NMN => Ammonium + Nicotinate D-ribonucleotide  (cytosol)
   Genes: MPMADM_01676
   Rhea 12400, 12401; KEGG R02322; MetaNetX MNXR101969

92. Phosphopantothenoylcysteine decarboxylase (PPCDC), EC 4.1.1.36
   N-((R)-4-Phosphopantothenoyl)-L-cysteine + H+ => CO2 + Pantetheine 4'-phosphate  (cytosol)
   Genes: MPMADM_01554
   Rhea 16793, 16794; KEGG R03269; MetaNetX MNXR103098

93. Pantetheine-phosphate adenylyltransferase (PTPATi), EC 2.7.7.3
   ATP + H+ + Pantetheine 4'-phosphate => Dephospho-CoA + Diphosphate  (cytosol)
   Genes: MPMADM_01496
   Rhea 19801, 19802; KEGG R03035; MetaNetX MNXR95892

94. Dephospho-CoA kinase (DPCOAK), EC 2.7.1.24
   ATP + Dephospho-CoA => ADP + CoA + H+  (cytosol)
   Genes: MPMADM_01032
   Rhea 18245, 18246; KEGG R00130; MetaNetX MNXR97762

95. Pyridoxal 5-phosphate phosphatase (PYDXPP), EC 3.1.3.74
   H2O + Pyridoxal 5'-phosphate => Phosphate + Pyridoxal  (cytosol)
   Genes: MPMADM_01207 or MPMADM_02216 or MPMADM_04459 or MPMADM_04508
   Rhea 20533, 20534; KEGG R00173; MetaNetX MNXR103368

96. O-succinylbenzoate-CoA synthase (SUCBZS), EC 4.2.1.113
   2-Succinyl-6-hydroxy-2,4-cyclohexadiene-1-carboxylate => H2O + O-Succinylbenzoate  (cytosol)
   Genes: MPMADM_00908
   Rhea 10196, 10197; KEGG R04031; MetaNetX MNXR108605

97. O-succinylbenzoate-CoA ligase (SUCBZL), EC 6.2.1.26
   ATP + CoA + O-Succinylbenzoate => AMP + Diphosphate + O-Succinylbenzoyl-CoA  (cytosol)
   Genes: MPMADM_00907
   Rhea 17009, 17010; KEGG R04030; MetaNetX MNXR104612

98. 1,4-dihydroxy-2-napthoyl-CoA synthase (DHNCOAS)
   H+ + O-Succinylbenzoyl-CoA => 1,4-dihydroxy-2-napthoyl-CoA + H2O  (cytosol)
   Genes: MPMADM_00906
   MetaNetX MNXR97412

99. 1,4-dihydroxy-2-napthoyl-CoA thioesterase (DHNCOAT)
   1,4-dihydroxy-2-napthoyl-CoA + H2O => CoA + 1,4-Dihydroxy-2-naphthoate + H+  (cytosol)
   Genes: MPMADM_00839 or MPMADM_03188
   MetaNetX MNXR97413

100. Naphthoate synthase (NPHS), EC 4.1.3.36
   O-Succinylbenzoyl-CoA => CoA + 1,4-Dihydroxy-2-naphthoate  (cytosol)
   Genes: MPMADM_00906 or MPMADM_03386
   Rhea 15525, 15526; KEGG R04150; MetaNetX MNXR102012

101. Tyrosine lyase (TYRL), EC 4.1.99.19
   S-Adenosyl-L-methionine + NADPH + L-Tyrosine => P-Cresol + 5'-Deoxyadenosine + Dehydroglycine + H+ + L-Methionine + NADP+  (cytosol)
   Genes: MPMADM_05246
   Rhea 26361, 26362; MetaNetX MNXR104993

102. Pyridoxine 5-phosphate phosphatase (PDXPP), EC 3.1.3.74
   H2O + Pyridoxine 5'-phosphate => Phosphate + Pyridoxine  (cytosol)
   Genes: MPMADM_02216 or MPMADM_04459
   Rhea 25112, 25113; KEGG R01911; MetaNetX MNXR102440

103. Pyridoxine kinase (PYDXNK), EC 2.7.1.35
   ATP + Pyridoxine => ADP + H+ + Pyridoxine 5'-phosphate  (cytosol)
   Rhea 25108, 25109; KEGG R01909; MetaNetX MNXR103362